Nitrogen metabolism in Streptococcus suis BM407
Subsystem of 568814.3 (emmamglass/PATHGENN), a genome-scale metabolic model of Streptococcus suis BM407. It holds 3 reactions and 7 genes.
The model file names no subsystems; reactions are grouped by the subsystem or pathway that their identifiers have in BiGG, VMH, KEGG or MetaCyc, so a group may be only a fragment of its pathway.
The model names genes by KEGG entries, such as ssu:SSU05_0792. These are probably homologs, not this organism's own genes.

1. ATP:carbamate phosphotransferase (rxn01016_c), EC 2.7.2.2
   Carbamate + ATP <-> ADP + Carbamoylphosphate  (cytosol)
   Genes: ssu:SSU05_0792 or ttk:TST_1061 or haxi:HAALTHF_04080n or ssb:SSUBM407_1239 or ssb:SSUBM407_1096

2. ethylnitronate:oxygen 2-oxidoreductase (nitrite-forming) (rxn14250_c), EC 1.13.12.16
   Ethylnitronate + O2 + H+ + FMNH2 <-> Nitrite + H2O + FMN + Acetaldehyde  (cytosol)
   Genes: amij:EQM06_11510

3. ammonium-hydroxide:NADP+ oxidoreductase (rxn14028_c), EC 1.7.1.4
   3 NADH + 4 H+ + Nitrite -> NH4OH + H2O + 3 NAD  (cytosol)
   Genes: vta:B1394